# Nitrogen cycle - Rhodococcus jostii
KEGG pathway rha01310
Organism: Rhodococcus jostii (Prokaryotes > Bacteria > Actinomycetota > Rhodococcus)
The steps and any description are KEGG's general ones. This genome's genes are matched to them by orthology.
Class: Pathway map

This map is essentially the same as map00910 Nitrogen metabolism, but an emphasis here is how chemical compounds are transformed as a biogeochemical cycle and how different microorganisms are involved in specific transformation processes represented by KEGG module M numbers. They include: nitrogen fixation of converting atmospheric nitrogen to ammonia by diazotrophs, such as Rhizobium and Klebsiella, nitrification or oxidation of ammonia to nitrite and nitrate by denitrifying bacteria, such as Nitrosospira, denitrification or reduction of nitrate ultimately to molecular nitrogen by denitrifying bacteria, such as Pseudomonas, dissimilatory nitrate reduction from nitrate to ammonia by many bacteria including Enterobacteria, and annamox or anaerobic ammonium oxidation for conversion of nitrite and ammonium ion directly to molecular nitrogen by certain Planctomycetota. In the nitrogen cycle, eukaryotes are involved only in the energy-consuming assimilatory nitrate reduction. More details of organism groups responsible for each transformation step can be viewed from Taxonomy mapping.

Reactions:
Nitrite => Ammonia. Ammonia + 3 NAD+ + 2 H2O <=> Nitrite + 3 NADH + 3 H+ (R00787, EC 1.7.1.15, 1.7.1.4). Catalysed by nitrite reductase (NADH) large subunit: RHA1_ro06366; nitrite reductase (NADH) small subunit: RHA1_ro06367; nitrite reductase [NAD(P)H] small subunit: nasE (RHA1_ro00863); nitrite reductase [NAD(P)H] large subunit: nasD (RHA1_ro00862).
